all_models_refined (auz107/DS_Lab): Coenzyme A Biosynthesis
Organism: Methanosarcina barkeri
8 reactions and 5 genes.

reaction | equation | compartment | EC | gene rule | PMID
_3-methyl-2-oxobutanoate hydroxymethyltransferase | 3-Methyl-2-oxobutanoate + H2O + 5,10-Methylenetetrahydrofolate → 2-Dehydropantoate + 5,6,7,8-Tetrahydrofolate | cytosol | 2.1.2.11 | - | -
_2-dehydropantoate 2-reductase | 2-Dehydropantoate + H+ + Nicotinamide adenine dinucleotide phosphate - reduced → Nicotinamide adenine dinucleotide phosphate + (R)-Pantoate | cytosol | 1.1.1.169 | - | -
pantothenate synthase | beta-Alanine + ATP + (R)-Pantoate → AMP + H+ + (R)-Pantothenate + Diphosphate | cytosol | 6.3.2.1 | Mbar_A3254 | -
pantothenate kinase | ATP + (R)-Pantothenate → D-4'-Phosphopantothenate + ADP + H+ | cytosol | 2.7.1.33 | Mbar_A3255 | -
phosphopantothenate-cysteine ligase | D-4'-Phosphopantothenate + CTP + L-Cysteine → N-((R)-4-Phosphopantothenoyl)-L-cysteine + CMP + H+ + Diphosphate | cytosol | 6.3.2.5 | Mbar_A3256 | -
phosphopantothenoylcysteine decarboxylase | N-((R)-4-Phosphopantothenoyl)-L-cysteine + H+ → CO2 + Pantetheine 4'-phosphate | cytosol | 4.1.1.36 | Mbar_A3256 | -
pantetheine-phosphate adenylyltransferase | ATP + H+ + Pantetheine 4'-phosphate → Dephospho-CoA + Diphosphate | cytosol | 2.7.7.3 | Mbar_A2339 | -
dephospho-CoA kinase | ATP + Dephospho-CoA → ADP + Coenzyme A + H+ | cytosol | 2.7.1.24 | Mbar_A0975 | -